One subsystem of AGORA 1.03 Parabacteroides johnsonii DSM 18315, a genome-scale metabolic model of Parabacteroides johnsonii DSM 18315: 3 reactions and 6 genes.

1. Alanyl Aminopeptidase (Cys-Gly), EC 3.4.11.1, 3.4.11.2, 3.4.11.23
   L-cysteinylglycine + H2O => L-cysteine + Glycine  (cytosol)
   Genes: (537006.5.peg.1273 and 537006.5.peg.2734) or 537006.5.peg.176 or 537006.5.peg.2036 or 537006.5.peg.3325

2. Gamma-Glutamylcysteine Synthetase, EC 6.3.2.2
   ATP + L-cysteine + L-glutamate(1-) => ADP + gamma-L-Glutamyl-L-cysteine + H+ + phosphate  (cytosol)
   Genes: 537006.5.peg.1093

3. Glutathione Synthetase, EC 6.3.2.3
   ATP + gamma-L-Glutamyl-L-cysteine + Glycine => ADP + Reduced glutathione + H+ + phosphate  (cytosol)
   Genes: 537006.5.peg.1093

Subsystem: Glutathione metabolism